Glycerophospholipid metabolism in Escherichia coli (genome 562.61490)
Subsystem of BiGGr 562_61490, a genome-scale metabolic model of Escherichia coli (genome 562.61490). It holds 39 reactions and 11 genes.
The model file names no subsystems; reactions are grouped by the subsystem or pathway that their identifiers have in BiGG, VMH, KEGG or MetaCyc, so a group may be only a fragment of its pathway.

reaction | equation | compartment | EC | gene rule | PMID
Glycerophosphodiester phosphodiesterase (Glycerophosphocholine) | choline alfoscerate + H2O => choline + sn-glycerol 3-phosphate(2-) + hydron | cytosol | 3.1.4.2, 3.1.4.46 | OHNDLNHM_04249 | -
CDP-diacylglycerol synthetase (n-C16:0) | CTP(4-) + hydron + 1,2-dihexadecanoyl-sn-glycerol-3-phosphate(2-) => CDP-dipalmitoyl-sn-glycerol(2-) + diphosphate(3-) | cytosol | 2.7.7.41 | OHNDLNHM_03345 | -
CDP-Diacylglycerol pyrophostatase (n-C16:0) | CDP-dipalmitoyl-sn-glycerol(2-) + H2O => cytidine 5'-monophosphate(2-) + 2 hydron + 1,2-dihexadecanoyl-sn-glycerol-3-phosphate(2-) | cytosol | 3.6.1.26 | OHNDLNHM_00040 | -
aldose reductase (acetol) | hydroxyacetone + hydron + NADH(2-) => (R)-propane-1,2-diol + NAD(1-) | cytosol | - | OHNDLNHM_00072 | -
Phosphatidate phosphatase (n-C16:0) | H2O + 1,2-dihexadecanoyl-sn-glycerol-3-phosphate(2-) => 1,2-dipalmitoyl-sn-glycerol + phosphate | cytosol | 3.1.3.4 | OHNDLNHM_02161 | -
diacylglycerol kinase (n-C16:0) | 1,2-dipalmitoyl-sn-glycerol + ATP(4-) => ADP(3-) + hydron + 1,2-dihexadecanoyl-sn-glycerol-3-phosphate(2-) | cytosol | 2.7.1.107 | OHNDLNHM_03990 | -
Glycerophosphodiester phosphodiesterase (Glycerophosphoinositol) | 1-(sn-glycero-3-O-phosphonato)-1D-myo-inositol + H2O => sn-glycerol 3-phosphate(2-) + hydron + myo-inositol | cytosol | 3.1.4.44 | OHNDLNHM_04249 | -
Glycerophosphodiester phosphodiesterase (Glycerophosphocholine) | choline alfoscerate + H2O => choline + sn-glycerol 3-phosphate(2-) + hydron | periplasm | 3.1.4.2, 3.1.4.46 | OHNDLNHM_01191 | -
Glycerophosphodiester phosphodiesterase (Glycerophosphoinositol) | 1-(sn-glycero-3-O-phosphonato)-1D-myo-inositol + H2O => sn-glycerol 3-phosphate(2-) + hydron + myo-inositol | periplasm | 3.1.4.44 | OHNDLNHM_01191 | -
Glycerophosphodiester phosphodiesterase (Glycerophosphoserine) | sn-glycero-3-phosphoserine(1-) + H2O => sn-glycerol 3-phosphate(2-) + hydron + L-serine | periplasm | 3.1.4.46 | OHNDLNHM_01191 | -
Glycerophosphodiester phosphodiesterase (Glycerophosphoglycerol) | sn-glycero-3-phosphoglycerol(1-) + H2O => sn-glycerol 3-phosphate(2-) + glycerol + hydron | cytosol | 3.1.4.46 | OHNDLNHM_04249 | -
Lysophospholipase L2 (2-acylglycerophosphoethanolamine, n-C14:0) | PE(0:0/14:0) + H2O => glycerophosphatidylethanolamine + hydron + tetradecanoate | cytosol | - | OHNDLNHM_04689 | -
Glycerophosphodiester phosphodiesterase (Glycerophosphoethanolamine) | glycerophosphatidylethanolamine + H2O => ethanolaminium(1+) + sn-glycerol 3-phosphate(2-) + hydron | cytosol | 3.1.4.2, 3.1.4.46 | OHNDLNHM_04249 | -
Phospholipase A1 (phosphatidylethanolamine, n-C16:0) (periplasm) | H2O + 1,2-dihexadecanoyl-sn-glycero-3-phosphoethanolamine zwitterion => 2-hexadecanoyl-sn-glycero-3-phosphoethanolamine zwitterion + hydron + hexadecanoate | periplasm | 3.1.1.32 | OHNDLNHM_04685 | -
Lysophospholipase L2 (2-acylglycerophosphoethanolamine, n-C18:0) | 2-octadecanoyl-sn-glycero-3-phosphoethanolamine + H2O => glycerophosphatidylethanolamine + hydron + octadecanoate | cytosol | 3.1.1.5 | OHNDLNHM_04689 | -
2-acyl-glycerophospho-ethanolamine acyltransferase (n-C18:0) | 2-octadecanoyl-sn-glycero-3-phosphoethanolamine + ATP(4-) + octadecanoate => adenosine 5'-monophosphate(2-) + 1,2-distearoylphosphatidylethanolamine zwitterion + diphosphate(3-) | cytosol | 2.3.1.40 | OHNDLNHM_00629 | -
Phospholipase A1 (phosphatidylethanolamine, n-C18:0) (periplasm) | H2O + 1,2-distearoylphosphatidylethanolamine zwitterion => 2-octadecanoyl-sn-glycero-3-phosphoethanolamine + hydron + octadecanoate | periplasm | 3.1.1.32 | OHNDLNHM_04685 | -
Phosphatidate phosphatase (periplasmic, n-C14:0) | H2O + 1,2-dimyrsitoylphosphatidate(2-) => 1,2 ditetradecanoylglycerol + phosphate | periplasm | - | OHNDLNHM_02161 | -
Phosphatidate phosphatase (periplasmic, n-C16:0) | H2O + 1,2-dihexadecanoyl-sn-glycerol-3-phosphate(2-) => 1,2-dipalmitoyl-sn-glycerol + phosphate | periplasm | 3.1.3.4 | OHNDLNHM_02161 | -
Glycerophosphodiester phosphodiesterase (Glycerophosphoserine) | sn-glycero-3-phosphoserine(1-) + H2O => sn-glycerol 3-phosphate(2-) + hydron + L-serine | cytosol | 3.1.4.46 | OHNDLNHM_04249 | -
Lysophospholipase L1 (2-acylglycerophosphoglycerol, n-C18:0) (periplasm) | 1-octadecanoyl-sn-glycero-3-phospho-(1'-sn-glycerol)(1-) + H2O => sn-glycero-3-phosphoglycerol(1-) + hydron + octadecanoate | periplasm | - | OHNDLNHM_02994 | -
Glycerophosphodiester phosphodiesterase (Glycerophosphoglycerol) | sn-glycero-3-phosphoglycerol(1-) + H2O => sn-glycerol 3-phosphate(2-) + glycerol + hydron | periplasm | 3.1.4.46 | OHNDLNHM_01191 | -
Lysophospholipase L1 (2-acylglycerophosphoglycerol, n-C16:0) (periplasm) | 1-hexadecanoyl-sn-glycero-3-phospho-(1'-sn-glycerol)(1-) + H2O => sn-glycero-3-phosphoglycerol(1-) + hydron + hexadecanoate | periplasm | - | OHNDLNHM_02994 | -
Phospholipase A2 (phosphatidylethanolamine, n-C16:0) (periplasm) | H2O + 1,2-dihexadecanoyl-sn-glycero-3-phosphoethanolamine zwitterion => 1-hexadecanoyl-sn-glycero-3-phosphoethanolamine zwitterion + hydron + hexadecanoate | periplasm | - | OHNDLNHM_04685 | -
Lysophospholipase L1 (2-acylglycerophosphoethanolamine, n-C16:0) (periplasm) | 1-hexadecanoyl-sn-glycero-3-phosphoethanolamine zwitterion + H2O => glycerophosphatidylethanolamine + hydron + hexadecanoate | periplasm | - | OHNDLNHM_02994 | -
Glycerophosphodiester phosphodiesterase (Glycerophosphoethanolamine) | glycerophosphatidylethanolamine + H2O => ethanolaminium(1+) + sn-glycerol 3-phosphate(2-) + hydron | periplasm | 3.1.4.2, 3.1.4.46 | OHNDLNHM_01191 | -
Lysophospholipase L1 (2-acylglycerophosphotidate, n-C18:0) (periplasm) | 1-stearoyl-sn-glycero-3-phosphate(2-) + H2O => sn-glycerol 3-phosphate(2-) + hydron + octadecanoate | periplasm | 3.1.1.5 | OHNDLNHM_02994 | -
Lysophospholipase L1 (2-acylglycerophosphoethanolamine, n-C14:0) (periplasm) | 1-myristoyl-sn-glycero-3-phosphoethanolamine zwitterion + H2O => glycerophosphatidylethanolamine + hydron + tetradecanoate | periplasm | - | OHNDLNHM_02994 | -
Lysophospholipase L1 (2-acylglycerophosphoglycerol, n-C14:0) (periplasm) | 1-tetradecanoyl-sn-glycero-3-phospho-(1'-sn-glycerol)(1-) + H2O => sn-glycero-3-phosphoglycerol(1-) + hydron + tetradecanoate | periplasm | - | OHNDLNHM_02994 | -
Lysophospholipase L2 (2-acylglycerophosphoethanolamine, n-C16:0) | 2-hexadecanoyl-sn-glycero-3-phosphoethanolamine zwitterion + H2O => glycerophosphatidylethanolamine + hydron + hexadecanoate | cytosol | 3.1.1.5 | OHNDLNHM_04689 | -
2-acyl-glycerophospho-ethanolamine acyltransferase (n-C16:0) | 2-hexadecanoyl-sn-glycero-3-phosphoethanolamine zwitterion + ATP(4-) + hexadecanoate => adenosine 5'-monophosphate(2-) + 1,2-dihexadecanoyl-sn-glycero-3-phosphoethanolamine zwitterion + diphosphate(3-) | cytosol | 2.3.1.40 | OHNDLNHM_00629 | -
Phospholipase A2 (phosphatidate, n-C16:0) (periplasm) | H2O + 1,2-dihexadecanoyl-sn-glycerol-3-phosphate(2-) => 1-palmitoyl-sn-glycerol 3-phosphate(2-) + hydron + hexadecanoate | periplasm | 3.1.1.4 | OHNDLNHM_04685 | -
Lysophospholipase L1 (2-acylglycerophosphotidate, n-C16:0) (periplasm) | 1-palmitoyl-sn-glycerol 3-phosphate(2-) + H2O => sn-glycerol 3-phosphate(2-) + hydron + hexadecanoate | periplasm | 3.1.1.5 | OHNDLNHM_02994 | -
Lysophospholipase L1 (2-acylglycerophosphotidate, n-C12:0) (periplasm) | 1-lauroyl-sn-glycerol 3-phosphate(2-) + H2O => dodecanoate + sn-glycerol 3-phosphate(2-) + hydron | periplasm | 3.1.1.5 | OHNDLNHM_02994 | -
Lysophospholipase L1 (2-acylglycerophosphoethanolamine, n-C12:0) (periplasm) | PE(12:0/0:0) + H2O => dodecanoate + glycerophosphatidylethanolamine + hydron | periplasm | - | OHNDLNHM_02994 | -
Phospholipase A2 (phosphatidylethanolamine, n-C18:0) (periplasm) | H2O + 1,2-distearoylphosphatidylethanolamine zwitterion => 1-stearoyl-sn-glycero-3-phosphoethanolamine + hydron + octadecanoate | periplasm | - | OHNDLNHM_04685 | -
Lysophospholipase L1 (2-acylglycerophosphoethanolamine, n-C18:0) (periplasm) | 1-stearoyl-sn-glycero-3-phosphoethanolamine + H2O => glycerophosphatidylethanolamine + hydron + octadecanoate | periplasm | - | OHNDLNHM_02994 | -
diacylglycerol kinase (n-C14:0) | 1,2 ditetradecanoylglycerol + ATP(4-) => ADP(3-) + hydron + 1,2-dimyrsitoylphosphatidate(2-) | cytosol | - | OHNDLNHM_03990 | -
Phosphatidate phosphatase (n-C14:0) | H2O + 1,2-dimyrsitoylphosphatidate(2-) => 1,2 ditetradecanoylglycerol + phosphate | cytosol | - | OHNDLNHM_02161 | -